One subsystem of AGORA2 Anaerococcus lactolyticus S7 1 13, a genome-scale metabolic model of Anaerococcus lactolyticus S7 1 13, version 2.01: 7 reactions and 5 genes.

reaction | equation | compartment | EC | gene rule | PMID
acyl-CoA dehydrogenase (Isobutiryl-CoA) | 2 isobutyryl-CoA(4-) + O2 → 2 2-Methylprop-2-enoyl-CoA + 2 Water | cytosol | 1.3.8.1 | HMPREF1630_RS09285 or HMPREF1630_RS09065 or HMPREF1630_RS07530 | -
3 hydroxyisobutyrate dehydrogenase | 3-hydroxy-2-methylpropanoate + Nicotinamide adenine dinucleotide → 2-methyl-3-oxopropanoate + proton + Nicotinamide adenine dinucleotide - reduced | cytosol | 1.1.1.31 | HMPREF1630_RS04385 | -
L-leucine:NAD+ oxidoreductase(deaminating) | Water + L-leucine + Nicotinamide adenine dinucleotide ⇌ 4-methyl-2-oxopentanoate + proton + Nicotinamide adenine dinucleotide - reduced + Ammonium | cytosol | 1.4.1.9 | - | -
2-oxoisovalerate dehydrogenase (acylating; 4-methyl-2-oxopentaoate) | 4-methyl-2-oxopentanoate + Coenzyme A + Nicotinamide adenine dinucleotide ⇌ Carbon dioxide + Isovaleryl-CoA + Nicotinamide adenine dinucleotide - reduced | cytosol | 1.2.1.25 | - | -
2-Methylacetyl-CoA thiolase | 2-methylacetoacetyl-CoA(4-) + Coenzyme A → Acetyl-CoA + Propanoyl-CoA | cytosol | 2.3.1.16 | HMPREF1630_RS09090 | -
2-oxoisovalerate dehydrogenase (acylating; 3-methyl-2-oxopentanoate) | 3-methyl-2-oxopentanoate + Coenzyme A + Nicotinamide adenine dinucleotide → 2-methylbutanoyl-CoA(4-) + Carbon dioxide + Nicotinamide adenine dinucleotide - reduced | cytosol | 1.2.1.25 | - | -
(S)-2-methylbutanoyl-CoA:oxygen 2,3-oxidoreductase | 2 2-methylbutanoyl-CoA(4-) + O2 → 2 2-methylcrotonoyl-CoA(4-) + 2 Water | cytosol | 1.3.8.1 | HMPREF1630_RS09285 or HMPREF1630_RS07530 or HMPREF1630_RS09065 | -

Genes: HMPREF1630_RS09285, HMPREF1630_RS07530, HMPREF1630_RS09065, HMPREF1630_RS04385, HMPREF1630_RS09090

Subsystem: Valine, leucine, and isoleucine metabolism